iCbes, Genome-scale metabolic model of Cladicellulosiruptor bescii (zhanglab/GEM-iCbes): "Monobactam biosynthesis"
Organism: an organism or community that the file does not name
3 reactions and 2 genes.

- Pyruvate + L-Aspartate 4-semialdehyde <=> H2O + H+ + (2S,4S)-4-Hydroxy-2,3,4,5-tetrahydrodipicolinate in the cytosol. L-aspartate-4-semialdehyde hydro-lyase [adding pyruvate and cyclizing (EC 4.3.3.7), encoded by Athe_1134.
- NADH + H+ + (2S,4S)-4-Hydroxy-2,3,4,5-tetrahydrodipicolinate => H2O + NAD+ + 2,3,4,5-Tetrahydrodipicolinate in the cytosol. 2,3,4,5-tetrahydrodipicolinate:NAD+ 4-oxidoreductase (EC 1.17.1.8), encoded by Athe_1133.
- NADPH + H+ + (2S,4S)-4-Hydroxy-2,3,4,5-tetrahydrodipicolinate => H2O + NADP+ + 2,3,4,5-Tetrahydrodipicolinate in the cytosol. 2,3,4,5-tetrahydrodipicolinate:NADP+ 4-oxidoreductase (EC 1.17.1.8), encoded by Athe_1133.

Genes: Athe_1133, Athe_1134